# Sulfur cycle - Candidatus Bipolaricaulis anaerobius
KEGG pathway bana01320
Organism: Candidatus Bipolaricaulis anaerobius (Prokaryotes > Bacteria > Bacteria incertae sedis > Bipolaricaulis)
Projected from a reference pathway through KEGG orthologs, so not all of it need apply to this organism.
Class: Pathway map

Sulfur is one of the six most common chemical elements CHNOPS that constitute living organisms. This map shows a biogeochemical cycle of sulfur compounds and how different microorganisms are responsible for chemical transformations under different environments including atmospheric, hydrospheric and lithospheric environments. Details of chemical reactions and responsible enzymes are shown in map00920 for Sulfur metabolism. Here chemical transformations are represented by KEGG modules, including sulfur reduction from elemental sulfur to hydrogen sulfide by sulfur-reducing bacteria and archaea, sulfide oxidation from hydrogen sulfide to elemental sulfur by sulfur-oxidizing phototrophs, sulfur oxidataion from thiosulfate to sulfate by sulfur-oxidizing chemotrophs, dissimilatory sulfate reduction by sulfate-reducing bacteria and archaea, and assimilatory sulfate reduction by both prokaryotes and eukaryotes excluding animals.

Reactions
  Hydrogen sulfide => L-Cysteine. O-Acetyl-L-serine + Hydrogen sulfide <=> L-Cysteine + Acetate (R00897, EC 2.5.1.47). Catalysed by cysteine synthase: cysK (BARAN1_0082), BARAN1_1245.

Modules complete in this genome
  Cysteine biosynthesis, serine => cysteine (M00021)
